One subsystem of Path2Models BMID000000141839, a genome-scale metabolic model of Escherichia coli O6:K15:H31 (strain 536 / UPEC): 21 reactions and 31 genes.
The model assigns no subsystems; reactions are grouped by the KEGG pathway of their KEGG reaction, so a group may be only a fragment of its pathway. Arrows are two-way because the pipeline did not curate directions.

reaction | equation | compartment | EC | gene rule | PMID
UDPglucose:lipopolysaccharide glucosyltransferase | UDP + D-glucosyllipopolysaccharide <-> 1-acyl-sn-glycero-3-phosphoserine + UDP-D-glucose(2-) | intracellular | 2.4.1.-, 2.4.1.58 | ECP_3726 | -
D-glycero-beta-D-manno-heptose-7-phosphate aldose-ketose-isomerase | sedoheptulose 7-phosphate(2-) <-> D-glycero-beta-D-manno-heptose 7-phosphate | intracellular | 5.3.1.28 | ECP_0252 | -
ATP:D-glycero-beta-D-manno-heptose 7-phosphate 1-phosphotransferase | H(+) + D-glycero-beta-D-manno-heptose 1,7-bisphosphate + ADP <-> D-glycero-beta-D-manno-heptose 7-phosphate + ATP | intracellular | 2.7.1.167 | ECP_3141 | -
D-glycero-beta-D-manno-heptose 1,7-bisphosphate 7-phosphohydrolase | D-glycero-beta-D-manno-heptose 1,7-bisphosphate + H2O <-> D-glycero-beta-D-manno-heptose 1-phosphate + phosphate | intracellular | 3.1.3.82 | ECP_0210 or MetaCyc_GIY5_208_MONOMER | -
ATP:D-glycero-beta-D-manno-heptose 1-phosphate adenylyltransferase | H(+) + D-glycero-beta-D-manno-heptose 1-phosphate + ATP <-> diphosphate(3-) + ADP-D-glycero-D-manno-heptose(2-) | intracellular | 2.7.7.70 | ECP_3141 or MetaCyc_GIY5_3163_MONOMER | -
ADP-D-glycero-D-manno-heptose 6-epimerase | ADP-D-glycero-D-manno-heptose(2-) <-> ADP-L-glycero-beta-D-manno-heptose | intracellular | 5.1.3.20 | ECP_3719 or MetaCyc_GIY5_3748_MONOMER | -
CTP:3-deoxy-D-manno-octulosonate cytidylyltransferase | H(+) + diphosphate(3-) + CMP-3-deoxy-D-manno-octulosonate <-> CTP(3-) + 3-deoxy-D-manno-octulosonate | intracellular | 2.7.7.38 | ECP_0929 or ECP_3023 or MetaCyc_GIY5_934_MONOMER or MetaCyc_GIY5_3045_MONOMER | -
3-Deoxy-D-manno-octulosonate-8-phosphate 8-phosphohydrolase | phosphate + 3-deoxy-D-manno-octulosonate <-> 8-phosphonato-3-deoxy-D-manno-oct-2-ulosonate(3-) + H2O | intracellular | 3.1.3.45 | ECP_3286 or MetaCyc_GIY5_3310_MONOMER | -
phosphoenolpyruvate:D-arabinose-5-phosphate C-(1-carboxyvinyl)transferase (phosphate-hydrolysing, 2-carboxy-2-oxoethyl-forming) | D-arabinose 5-phosphate + H2O + phosphoenolpyruvate <-> 8-phosphonato-3-deoxy-D-manno-oct-2-ulosonate(3-) + phosphate | intracellular | 2.5.1.55, 4.1.2.16 | ECP_1263 or MetaCyc_GIY5_1270_MONOMER | -
R05075 | holo-[acyl-carrier protein] + Kdo2-lipid A(6-) <-> (KDO)2-(lauroyl)-lipid IVA + myristoyl-[acyl-carrier protein] | intracellular | 2.3.1.- | ECP_1799 | -
R05146 | (KDO)2-(lauroyl)-lipid IVA + holo-[acyl-carrier protein] <-> a dodecanoyl-[acp] + (KDO)2-lipid IVA | intracellular | 2.3.1.- | ECP_1047 or MetaCyc_GIY5_1054_MONOMER | -
CMP-3-deoxy-D-manno-oct-2-ulosonate:(KDO)-lipid IVA 3-deoxy-D-manno-oct-2-ulosonate transferase | H(+) + CMP + (KDO)2-lipid IVA <-> (KDO)-lipid IVA + CMP-3-deoxy-D-manno-octulosonate | intracellular | 2.4.99.13 | ECP_3731 or MetaCyc_GIY5_3760_MONOMER | -
CMP-3-deoxy-D-manno-oct-2-ulosonate:lipid IVA 3-deoxy-D-manno-oct-2-ulosonate transferase | H(+) + (KDO)-lipid IVA + CMP <-> lipid IVA(4-) + CMP-3-deoxy-D-manno-octulosonate | intracellular | 2.4.99.12 | ECP_3731 or MetaCyc_GIY5_3760_MONOMER | -
ATP:2,3,2',3'-tetrakis(3-hydroxytetradecanoyl)-D-glucosaminyl-beta-D-1,6-glucosaminyl-alpha-phosphate 4-O'-phosphotransferase | H(+) + lipid IVA(4-) + ADP <-> lipid A disaccharide + ATP | intracellular | 2.7.1.130 | ECP_0926 or MetaCyc_GIY5_931_MONOMER | -
UDP-2,3-bis(3-hydroxytetradecanoyl)glucosamine:2,3-bis-(3-hydroxytetradecanoyl)-alpha-D-glucosaminyl-1-phosphate 2,3-bis(3-hydroxytetradecanoyl)-glucosaminyltransferase | H(+) + lipid A disaccharide + UDP <-> UDP-2,3-bis(3-hydroxytetradecanoyl)-D-glucosamine(2-) + lipid X(2-) | intracellular | 2.4.1.182 | ECP_0190 or MetaCyc_GIY5_188_MONOMER | -
UDP-2,3-bis[(3R)-3-hydroxymyristoyl]-alpha-D-glucosamine 2,3-bis[(3R)-3-hydroxymyristoyl]-beta-D-glucosaminyl 1-phosphate phosphohydrolase | 2 H(+) + lipid X(2-) + UMP(2-) <-> UDP-2,3-bis(3-hydroxytetradecanoyl)-D-glucosamine(2-) + H2O | intracellular | 3.6.1.54 | ECP_0585 or MetaCyc_GIY5_586_MONOMER | -
(3R)-3-hydroxymyristoyl-[acyl-carrier protein]:UDP-3-O-[(3R)-3-hydroxymyristoyl]-alpha-D-glucosamine N-acetyltransferase | UDP-2,3-bis(3-hydroxytetradecanoyl)-D-glucosamine(2-) + holo-[acyl-carrier protein] <-> (3R)-3-Hydroxytetradecanoyl-[acyl-carrier protein] + UDP-3-O-[(3R)-3-hydroxytetradecanoyl]-D-glucosamine(1-) | intracellular | 2.3.1.191 | ECP_0187 | -
(R)-3-Hydroxytetradecanoly-[acyl-carrier-protein]:UDP-N-acetyl-glucosamine 3-O-(3-hydroxytetradecanoyl)transferase | UDP-3-O-[(3R)-3-hydroxytetradecanoyl]-N-acetyl-alpha-D-glucosamine + holo-[acyl-carrier protein] <-> (3R)-3-Hydroxytetradecanoyl-[acyl-carrier protein] + UDP-N-acetyl-alpha-D-glucosamine(2-) | intracellular | 2.3.1.129 | ECP_0189 | -
UDP-3-O-[(3R)-3-hydroxymyristoyl]-N-acetylglucosamine amidohydrolase | H2O + UDP-3-O-[(3R)-3-hydroxytetradecanoyl]-N-acetyl-alpha-D-glucosamine <-> UDP-3-O-[(3R)-3-hydroxytetradecanoyl]-D-glucosamine(1-) + acetate | intracellular | 3.5.1.108 | ECP_0098 or MetaCyc_GIY5_96_MONOMER | -
D-glycero-alpha-D-manno-heptose 1,7-bisphosphate 7-phosphohydrolase | H2O + D-glycero-alpha-D-manno-heptose 1,7-bisphosphate <-> D-glycero-alpha-D-manno-heptose 1-phosphate + phosphate | intracellular | 3.1.3.83 | ECP_0210 | -
D-glycero-alpha-D-manno-heptose 7-phosphate aldose-ketose-isomerase | sedoheptulose 7-phosphate(2-) <-> D-glycero-alpha-D-manno-heptose 7-phosphate | intracellular | 5.3.1.28 | ECP_0252 | -

Subsystem: Lipopolysaccharide biosynthesis